AGORA 1.03 Brochothrix thermosphacta DSM 20171 = FSL F6-1036: genome-scale metabolic model of Brochothrix thermosphacta DSM 20171 = FSL F6-1036
AGORA reconstructs the metabolism of human gut microbes semi-automatically (Magnusdottir et al. 2017, PMID 27893703).

The model has 1361 reactions, 1151 metabolites and 748 genes. Metabolites by compartment: cytosol 992, extracellular space 159.

Subsystems (reactions, genes):
- Transport, extracellular: 176, 144
- Exchange/demand reaction: 168, 115
- Glycerophospholipid metabolism: 138, 23
- Fatty acid synthesis: 134, 9
- Cell wall biosynthesis: 71, 32
- Nucleotide interconversion: 61, 34
- Valine, leucine, and isoleucine metabolism: 36, 22
- Glycolysis/gluconeogenesis: 36, 51
- Arginine and proline metabolism: 24, 20
- Folate metabolism: 24, 15
- Pyrimidine synthesis: 24, 16
- Methionine and cysteine metabolism: 23, 18
- Pentose phosphate pathway: 22, 22
- Pyruvate metabolism: 19, 28
- Peptide metabolism: 18, 3
- Starch and sucrose metabolism: 18, 18
- Ubiquinone and other terpenoid-quinone biosynthesis: 16, 7
- Glycine, serine, alanine, and threonine metabolism: 15, 26
- Histidine metabolism: 15, 16
- Pyrimidine catabolism: 15, 8
- NAD metabolism: 14, 11
- Aminosugar metabolism: 13, 17
- Vitamin B2 metabolism: 12, 13
- Terpenoid backbone biosynthesis: 12, 8
- CoA synthesis: 11, 9
- Purine synthesis: 11, 13
- Alanine and aspartate metabolism: 11, 17
- Phenylalanine metabolism: 11, 10
- Citric acid cycle: 10, 6
- Heme synthesis: 10, 9
- Fructose and mannose metabolism: 10, 13
- Propanoate metabolism: 9, 10
- Vitamin B6 metabolism: 9, 7
- Purine catabolism: 9, 8
- Tryptophan metabolism: 9, 9
- Reactions with no subsystem: 9, 15
- Lysine metabolism: 8, 5
- Inositol phosphate metabolism: 8, 5
- Pentose and glucuronate interconversions: 8, 10
- Fatty acid oxidation: 8, 7
- Thiamine metabolism: 8, 9
- Vitamin B12 metabolism: 7, 1
- Urea cycle: 7, 6
- Galactose metabolism: 7, 5
- Squalene and cholesterol synthesis: 6, 8
- Glutamate metabolism: 5, 6
- Unassigned: 5, 4
- Tyrosine metabolism: 4, 15
- Butanoate metabolism: 4, 4
- Nucleotide salvage pathway: 4, 4
- Cholesterol metabolism: 4, 4
- Glyoxylate and dicarboxylate metabolism: 4, 3
- beta-Alanine metabolism: 3, 2
- Biotin metabolism: 3, 5
- Glutathione metabolism: 3, 4
- Tetrahydrobiopterin metabolism: 3, 4
- Plant polysaccharide degradation: 3, 4
- Miscellaneous: 3, 2
- ROS detoxification: 3, 3
- Benzoate degradation: 2, 2
- Aminobenzoate degradation: 2, 2
- tRNA Charging: 2, 2
- Sulfur metabolism: 2, 7
- Biosynthesis of siderophore group nonribosomal peptides: 1, 1
- Lipopolysaccharide biosynthesis: 1, 1
- O-Glycan degradation: 1, 9
- Nitrogen metabolism: 1, 1
- Oxidative phosphorylation: 1, 1
- Vitamin A metabolism: 1, 6
- Lipoate metabolism: 1, 1
- Carbon fixation in photosynthetic organisms: 1, 2
- Selenoamino acid metabolism: 1, 1
- Others: 1, 1
- CoA catabolism: 1, 1
- Bile acid synthesis: 1, 6

Biomass reaction biomass076: 0.0079397 10-Formyltetrahydrofolate + 0.0079397 2-Demethylmenaquinone 8 + 0.0079397 5-Methyltetrahydrofolate + 0.0079397 acyl carrier protein + 0.0018061 Peptidoglycan polymer (n subunits) + 0.0079397 Adenosylcobalamin + 0.0018061 Anteisoheptadecanoyllipoteichoic acid (n=24), linked, unsubstituted + 0.0018061 Anteisoheptadecanoyllipoteichoic acid (n=24), linked, N-acetyl-D-glucosamine + 0.0018061 Anteisoheptadecanoyllipoteichoic acid (n=24), linked, D-alanine substituted + 0.0018061 Anteisoheptadecanoyllipoteichoic acid (n=24), linked, glucose substituted + 0.26756 L-alanine + 0.0079397 S-Adenosyl-L-methionine + 0.1934 L-argininium(1+) + 0.14833 L-asparagine + 0.14833 L-aspartate(1-) + 41.2914 ATP + 0.0079397 calcium(2+) + 0.0079397 Chloride + 0.0085871 cardiolipin (tetraoctadecanoyl, n-C18:0) + 0.0085871 cardiolipin (14-methyl-hexadecanoyl, anteiso-C17) + 0.0085871 cardiolipin (15-methyl-hexadecanoyl, iso-C17) + 0.0079397 Coenzyme A + 0.0079397 Co2+ + 0.026124 CTP + 0.0079397 Cu2+ + 0.056954 L-cysteine + 0.017113 dATP + 0.0097646 dCTP + 0.0097646 dGTP + DNA replication + 0.017113 dTTP + 0.0079397 Flavin adenine dinucleotide oxidized + 0.0079397 Fe2+ + 0.0079397 Fe3+ + 0.26101 L-glutamine + 0.26101 L-glutamate(1-) + 0.40933 Glycine + 0.0018061 glycerol teichoic acid (n=45), linked, unsubstituted + 0.0018061 glycerol teichoic acid (n=45), linked, D-ala substituted + 0.0018061 glycerol teichoic acid (n=45), linked, glucose substituted + 0.0079397 Reduced glutathione + 0.042403 GTP + 41.257 proton + 0.081948 L-histidine + 0.0018061 Isoheptadecanoyllipoteichoic acid (n=24), linked, unsubstituted + 0.0018061 Isoheptadecanoyllipoteichoic acid (n=24), linked, N-acetyl-D-glucosamine + 0.0018061 Isoheptadecanoyllipoteichoic acid (n=24), linked, D-alanine substituted + 0.0018061 Isoheptadecanoyllipoteichoic acid (n=24), linked, glucose substituted + 0.27043 L-isoleucine + 0.0079397 potassium + 0.34746 L-leucine + 0.3237 L-lysinium(1+) + 0.1135 L-methionine + 0.0079397 magnesium + 0.0079397 Mn2+ + 0.0079397 Menaquinone 8 + 0.0079397 Nicotinamide adenine dinucleotide + 0.0079397 Nicotinamide adenine dinucleotide phosphate + 0.0085871 phosphatidylethanolamine (dioctadecanoyl, n-C18:0) + 0.0085871 Phosphatidylethanolamine (14-methyl-hexadecanoyl, anteiso-C17) + 0.0085871 Phosphatidylethanolamine (15-methyl-hexadecanoyl, iso-C17) + 0.0085871 Phosphatidylglycerol (dioctadecanoyl, n-C18:0) + 0.0085871 Phosphatidylglycerol (14-methyl-hexadecanoyl, anteiso-C17) + 0.0085871 Phosphatidylglycerol (15-methyl-hexadecanoyl, iso-C17) + 0.17619 L-phenylalanine + 0.0079397 Protoheme + 0.16103 L-proline + Protein biosynthesis + 0.0079397 Putrescine + 0.0079397 Pyridoxal 5-phosphate + 0.0079397 Ubiquinone-8 + 0.0079397 Riboflavin + RNA transcription + 0.21675 L-serine + 0.0079397 Siroheme + 0.0079397 sulfate + 0.0079397 Spermidine + 0.0018061 Stearoyllipoteichoic acid (n=24), linked, unsubstituted + 0.0018061 Stearoyllipoteichoic acid (n=24), linked, N-acetyl-D-glucosamine + 0.0018061 Stearoyllipoteichoic acid (n=24), linked, D-alanine substituted + 0.0018061 Stearoyllipoteichoic acid (n=24), linked, glucose substituted + 0.0018061 minor teichoic acid (acetylgalactosamine glucose phosphate, n=30) + 0.0079397 5,6,7,8-Tetrahydrofolate + 0.0079397 Thiamine diphosphate + 0.18684 L-threonine + 0.054496 L-tryptophan + 0.11104 L-tyrosine + 0.0018061 Undecaprenyl diphosphate + 0.028225 UTP + 0.30772 L-valine + 0.0079397 Zinc => 0.0072242 Peptidoglycan polymer (n-1 subunits) + 41.257 ADP + 0.0079397 apoprotein + Produced biomass + 0.0079397 Cobinamide + 0.0079397 5,6-Dimethylbenzimidazole + 45.354 Water + 41.2491 hydrogenphosphate + 0.1849 Diphosphate